Pathway: Biosynthesis of secondary metabolites - Pseudoxanthomonas daejeonensis (part 2 of 3)
KEGG pathway pdd01110
Organism: Pseudoxanthomonas daejeonensis (Prokaryotes > Bacteria > other Gammaproteobacteria > Pseudoxanthomonas)
Projected from a reference pathway through KEGG orthologs, so not all of it need apply to this organism.
Only part of this genome's gene assignments is listed here.

[C5 isoprenoid biosynthesis, non-mevalonate pathway (module M00096, partly present)]
6. 2-C-Methyl-D-erythritol 2,4-cyclodiphosphate <=> 1-Hydroxy-2-methyl-2-butenyl 4-diphosphate. 2-C-Methyl-D-erythritol 2,4-cyclodiphosphate + 2 Reduced ferredoxin <=> 1-Hydroxy-2-methyl-2-butenyl 4-diphosphate + H2O + 2 Oxidized ferredoxin (R08689, EC 1.17.7.1). Catalysed by (E)-4-hydroxy-3-methylbut-2-enyl-diphosphate synthase: ispG (MNQ95_15345). Alternatively: 1-Hydroxy-2-methyl-2-butenyl 4-diphosphate + H2O + Oxidized flavodoxin <=> 2-C-Methyl-D-erythritol 2,4-cyclodiphosphate + Reduced flavodoxin (R10859, EC 1.17.7.3). Catalysed by (E)-4-hydroxy-3-methylbut-2-enyl-diphosphate synthase: ispG.
7. 1-Hydroxy-2-methyl-2-butenyl 4-diphosphate <=> Isopentenyl diphosphate. 1-Hydroxy-2-methyl-2-butenyl 4-diphosphate + 2 Reduced ferredoxin + 2 H+ <=> Isopentenyl diphosphate + 2 Oxidized ferredoxin + H2O (R05884, EC 1.17.7.4). Catalysed by 4-hydroxy-3-methylbut-2-en-1-yl diphosphate reductase: ispH (MNQ95_11635).
8. Isopentenyl diphosphate <=> Dimethylallyl diphosphate. Reaction R01123.

[Lysine biosynthesis, DAP aminotransferase pathway, aspartate => lysine (module M00527, partly present)]
1. L-Aspartate <=> 4-Phospho-L-aspartate. Reaction R00480 (thrA, MNQ95_10935), as in step 1 of module M00018.
2. 4-Phospho-L-aspartate <=> L-Aspartate 4-semialdehyde. Reaction R02291 (MNQ95_00685), as in step 2 of module M00018.
3. L-Aspartate 4-semialdehyde <=> (2S,4S)-4-Hydroxy-2,3,4,5-tetrahydrodipicolinate. L-Aspartate 4-semialdehyde + Pyruvate <=> (2S,4S)-4-Hydroxy-2,3,4,5-tetrahydrodipicolinate + H2O (R10147, EC 4.3.3.7). Catalysed by 4-hydroxy-tetrahydrodipicolinate synthase: dapA (MNQ95_01550), dapA (MNQ95_11885).
4. (2S,4S)-4-Hydroxy-2,3,4,5-tetrahydrodipicolinate <=> 2,3,4,5-Tetrahydrodipicolinate. 2,3,4,5-Tetrahydrodipicolinate + NAD+ + H2O <=> (2S,4S)-4-Hydroxy-2,3,4,5-tetrahydrodipicolinate + NADH + H+ (R04198, EC 1.17.1.8). Catalysed by 4-hydroxy-tetrahydrodipicolinate reductase: MNQ95_13140. Alternatively: 2,3,4,5-Tetrahydrodipicolinate + NADP+ + H2O <=> (2S,4S)-4-Hydroxy-2,3,4,5-tetrahydrodipicolinate + NADPH + H+ (R04199, EC 1.17.1.8). Catalysed by 4-hydroxy-tetrahydrodipicolinate reductase: MNQ95_13140.
5. 2,3,4,5-Tetrahydrodipicolinate <=> LL-2,6-Diaminoheptanedioate. Reaction R07613.
6. LL-2,6-Diaminoheptanedioate <=> meso-2,6-Diaminoheptanedioate (R02735, EC 5.1.1.7). Catalysed by diaminopimelate epimerase: dapF (MNQ95_05095).
7. meso-2,6-Diaminoheptanedioate <=> L-Lysine. meso-2,6-Diaminoheptanedioate <=> L-Lysine + CO2 (R00451, EC 4.1.1.20). Catalysed by bifunctional diaminopimelate decarboxylase / aspartate kinase: MNQ95_10935.

[Siroheme biosynthesis, glutamyl-tRNA => siroheme (module M00846, partly present)]
1. L-Glutamyl-tRNA(Glu) <=> (S)-4-Amino-5-oxopentanoate. Reaction R04109 (hemA), as in step 2 of module M00121.
2. (S)-4-Amino-5-oxopentanoate <=> 5-Aminolevulinate. Reaction R02272 (hemL), as in step 3 of module M00121.
3. 5-Aminolevulinate <=> Porphobilinogen. Reaction R00036 (hemB), as in step 4 of module M00121.
4. Porphobilinogen <=> Hydroxymethylbilane. Reaction R00084 (hemC), as in step 5 of module M00121.
5. Hydroxymethylbilane <=> Uroporphyrinogen III. Reaction R03165 (MNQ95_06025), as in step 6 of module M00121.
6. Uroporphyrinogen III <=> Precorrin 2. 2 S-Adenosyl-L-methionine + Uroporphyrinogen III <=> 2 S-Adenosyl-L-homocysteine + Precorrin 2 (R03194, EC 2.1.1.107). Catalysed by uroporphyrin-III C-methyltransferase: cobA (MNQ95_04260); uroporphyrin-III C-methyltransferase: MNQ95_06030.
7. Precorrin 2 <=> Sirohydrochlorin. Precorrin 2 + NAD+ <=> Sirohydrochlorin + NADH + H+ (R03947, EC 1.3.1.76). Catalysed by precorrin-2 dehydrogenase: MNQ95_07190.
8. Sirohydrochlorin <=> Siroheme. Reaction R02864.

[Ornithine-ammonia cycle (module M00978, partly present)]
1. Ammonia <=> L-Glutamine. ATP + L-Glutamate + Ammonia <=> ADP + Orthophosphate + L-Glutamine (R00253, EC 6.3.1.2). Catalysed by glutamine synthetase: MNQ95_01475, MNQ95_01485, glnA (MNQ95_06085).
2. L-Glutamine <=> Carbamoyl phosphate. 2 ATP + L-Glutamine + HCO3- + H2O <=> 2 ADP + Orthophosphate + L-Glutamate + Carbamoyl phosphate (R00575, EC 6.3.5.5). Catalysed by carbamoyl-phosphate synthase large subunit: carB (MNQ95_13155); carbamoyl-phosphate synthase small subunit: carA (MNQ95_13145).
3. Carbamoyl phosphate <=> L-Citrulline. Reaction R01398.
4. L-Citrulline <=> N-(L-Arginino)succinate. ATP + L-Citrulline + L-Aspartate <=> AMP + Diphosphate + N-(L-Arginino)succinate (R01954, EC 6.3.4.5). Catalysed by argininosuccinate synthase: MNQ95_00275.
5. N-(L-Arginino)succinate <=> L-Arginine. N-(L-Arginino)succinate <=> Fumarate + L-Arginine (R01086, EC 4.3.2.1). Catalysed by argininosuccinate lyase: argH (MNQ95_00245).
6. L-Arginine <=> CO2 + Ammonia. Reaction R13308.

[C10-C20 isoprenoid biosynthesis, bacteria (module M00364, partly present)]
1. Dimethylallyl diphosphate + Isopentenyl diphosphate <=> Geranyl diphosphate. Dimethylallyl diphosphate + Isopentenyl diphosphate <=> Diphosphate + Geranyl diphosphate (R01658, EC 2.5.1.1). Catalysed by farnesyl diphosphate synthase: MNQ95_02045.
2. Geranyl diphosphate + Isopentenyl diphosphate <=> trans,trans-Farnesyl diphosphate. Geranyl diphosphate + Isopentenyl diphosphate <=> Diphosphate + trans,trans-Farnesyl diphosphate (R02003, EC 2.5.1.10). Catalysed by farnesyl diphosphate synthase: MNQ95_02045.
3. trans,trans-Farnesyl diphosphate + Isopentenyl diphosphate <=> Geranylgeranyl diphosphate. Reaction R02061.

[Further reactions]
  3-Oxo-OPC8-CoA <=> OPC6-CoA. OPC6-CoA + Acetyl-CoA <=> CoA + 3-Oxo-OPC8-CoA (R07891, EC 2.3.1.16). Catalysed by acetyl-CoA acyltransferase: MNQ95_15065.
  3-Oxo-OPC6-CoA <=> OPC4-CoA. OPC4-CoA + Acetyl-CoA <=> CoA + 3-Oxo-OPC6-CoA (R07895, EC 2.3.1.16). Catalysed by acetyl-CoA acyltransferase: MNQ95_15065.
  3-Oxo-OPC4-CoA <=> (+)-7-Isojasmonic acid CoA. (+)-7-Isojasmonic acid CoA + Acetyl-CoA <=> CoA + 3-Oxo-OPC4-CoA (R07899, EC 2.3.1.16). Catalysed by acetyl-CoA acyltransferase: MNQ95_15065.
  Acetyl-CoA <=> Acetoacetyl-CoA. 2 Acetyl-CoA <=> CoA + Acetoacetyl-CoA (R00238, EC 2.3.1.16, 2.3.1.9). Catalysed by acetyl-CoA C-acetyltransferase: MNQ95_06045, MNQ95_13835; acetyl-CoA acyltransferase: MNQ95_15065.
  1,4-Dihydroxy-2-naphthoyl-CoA <=> 1,4-Dihydroxy-2-naphthoate. 1,4-Dihydroxy-2-naphthoyl-CoA + H2O <=> 1,4-Dihydroxy-2-naphthoate + CoA (R07262, EC 3.1.2.28). Catalysed by 1,4-dihydroxy-2-naphthoyl-CoA hydrolase: MNQ95_06120.
  Hydrogen peroxide <=> Oxygen. 2 Hydrogen peroxide <=> Oxygen + 2 H2O (R00009, EC 1.11.1.6). Catalysed by catalase: MNQ95_01815.
  Glycine <=> L-Serine. 5,10-Methylenetetrahydrofolate + Glycine + H2O <=> Tetrahydrofolate + L-Serine (R00945, EC 2.1.2.1). Catalysed by glycine hydroxymethyltransferase: MNQ95_10000.
  Hydroxypyruvate <=> D-Glycerate. D-Glycerate + NAD+ <=> Hydroxypyruvate + NADH + H+ (R01388, EC 1.1.1.81). Catalysed by glyoxylate/hydroxypyruvate/2-ketogluconate reductase: MNQ95_00690.
  Hydroxypyruvate <=> D-Glycerate. D-Glycerate + NADP+ <=> Hydroxypyruvate + NADPH + H+ (R01392, EC 1.1.1.79, 1.1.1.81). Catalysed by glyoxylate/hydroxypyruvate/2-ketogluconate reductase: MNQ95_00690.
  D-Glycerate <=> 3-Phospho-D-glycerate. ATP + D-Glycerate <=> ADP + 3-Phospho-D-glycerate (R01514, EC 2.7.1.31). Catalysed by D-glycerate 3-kinase: MNQ95_10740.
  Glycine <=> Ammonia. Glycine + Tetrahydrofolate + NAD+ <=> 5,10-Methylenetetrahydrofolate + Ammonia + CO2 + NADH + H+ (R01221, EC 1.4.1.27). Catalysed by glycine cleavage system P protein (glycine dehydrogenase): gcvP (MNQ95_01785); dihydrolipoyl dehydrogenase: lpdA (MNQ95_04845), lpdA (MNQ95_13035); glycine cleavage system T protein (aminomethyltransferase): gcvT (MNQ95_03390); glycine cleavage system H protein: gcvH (MNQ95_03385).
  Demethylmenaquinol <=> Menaquinol. Demethylmenaquinol + S-Adenosyl-L-methionine <=> Menaquinol + S-Adenosyl-L-homocysteine (R09736, EC 2.1.1.163). Catalysed by demethylmenaquinone methyltransferase / 2-methoxy-6-polyprenyl-1,4-benzoquinol methylase: ubiE.
  3,4-Dihydroxy-L-phenylalanine <=> 4,5-seco-Dopa. 3,4-Dihydroxy-L-phenylalanine + Oxygen <=> 4,5-seco-Dopa (R08836, EC 1.13.11.-). Catalysed by 4,5-DOPA dioxygenase extradiol: ygiD (MNQ95_04130).
  D-Fructose 6-phosphate <=> D-Mannose 6-phosphate. D-Mannose 6-phosphate <=> D-Fructose 6-phosphate (R00772, EC 5.3.1.8). Catalysed by mannose-1-phosphate guanylyltransferase / mannose-6-phosphate isomerase: MNQ95_09790.
  D-Mannose 6-phosphate <=> D-Mannose 1-phosphate (R01818, EC 5.4.2.8). Catalysed by phosphomannomutase / phosphoglucomutase: MNQ95_05595, MNQ95_09795.
  D-Mannose 1-phosphate <=> GDP-mannose. GTP + D-Mannose 1-phosphate <=> Diphosphate + GDP-mannose (R00885, EC 2.7.7.13). Catalysed by mannose-1-phosphate guanylyltransferase / mannose-6-phosphate isomerase: MNQ95_09790.
  Indoleglycerol phosphate <=> Indole. Indoleglycerol phosphate <=> Indole + D-Glyceraldehyde 3-phosphate (R02340, EC 4.2.1.20). Catalysed by tryptophan synthase alpha chain: trpA; tryptophan synthase beta chain: trpB.
  L-Methionine <=> S-Adenosyl-L-methionine. Orthophosphate + Diphosphate + S-Adenosyl-L-methionine <=> ATP + L-Methionine + H2O (R00177, EC 2.5.1.6). Catalysed by S-adenosylmethionine synthetase: metK (MNQ95_03460).
  L-Tryptophan <=> 7-Chloro-L-tryptophan. L-Tryptophan + FADH2 + Cl- + Oxygen + H+ <=> 7-Chloro-L-tryptophan + FAD + 2 H2O (R09570, EC 1.14.19.9). Catalysed by tryptophan 7-halogenase: MNQ95_07720, MNQ95_09975.
  Prephenate <=> L-Arogenate. Oxaloacetate + L-Arogenate <=> L-Aspartate + Prephenate (R01731, EC 2.6.1.57). Catalysed by aromatic-amino-acid transaminase: MNQ95_06395.
  L-Arogenate <=> L-Phenylalanine. L-Arogenate <=> L-Phenylalanine + H2O + CO2 (R00691, EC 4.2.1.51). Catalysed by chorismate mutase / prephenate dehydratase: pheA.
  O-Acetyl-L-serine + Hydrogen sulfide <=> L-Cysteine. O-Acetyl-L-serine + Hydrogen sulfide <=> L-Cysteine + Acetate (R00897, EC 2.5.1.47). Catalysed by cysteine synthase: cysK (MNQ95_03650), MNQ95_09555, MNQ95_12985.
  L-Glutamate + L-Cysteine => gamma-L-Glutamyl-L-cysteine. ATP + L-Glutamate + L-Cysteine <=> ADP + Orthophosphate + gamma-L-Glutamyl-L-cysteine (R00894, EC 6.3.2.2). Catalysed by glutamate---cysteine ligase: MNQ95_08080.
  trans,trans-Farnesyl diphosphate <=> di-trans,poly-cis-Undecaprenyl diphosphate. trans,trans-Farnesyl diphosphate + 8 Isopentenyl diphosphate <=> di-trans,poly-cis-Undecaprenyl diphosphate + 8 Diphosphate (R06447, EC 2.5.1.31). Catalysed by undecaprenyl diphosphate synthase: uppS (MNQ95_11330).
  trans,trans-Farnesyl diphosphate <=> all-trans-Octaprenyl diphosphate. trans,trans-Farnesyl diphosphate + 5 Isopentenyl diphosphate <=> all-trans-Octaprenyl diphosphate + 5 Diphosphate (R09248, EC 2.5.1.90). Catalysed by octaprenyl-diphosphate synthase: MNQ95_10960.
  Acyl-carrier protein + Malonyl-CoA <=> Malonyl-[acyl-carrier protein]. Malonyl-CoA + Acyl-carrier protein <=> CoA + Malonyl-[acyl-carrier protein] (R01626, EC 2.3.1.39). Catalysed by [acyl-carrier-protein] S-malonyltransferase: fabD (MNQ95_00950).
  Acetyl-CoA <=> Malonyl-CoA. ATP + Acetyl-CoA + HCO3- <=> ADP + Orthophosphate + Malonyl-CoA (R00742, EC 6.4.1.2). Catalysed by acetyl-CoA carboxylase, biotin carboxylase subunit: accC (MNQ95_04090); acetyl-CoA carboxylase carboxyl transferase subunit alpha: MNQ95_02025; acetyl-CoA carboxylase carboxyl transferase subunit beta: accD (MNQ95_12680); acetyl-CoA carboxylase biotin carboxyl carrier protein: accB (MNQ95_04085).
  Acetate <=> Acetyl-CoA. ATP + Acetate + CoA <=> AMP + Diphosphate + Acetyl-CoA (R00235, EC 6.2.1.1). Catalysed by acetyl-CoA synthetase: acs (MNQ95_05165).
  Propanoyl-CoA + Acetyl-CoA <=> 2-Methylacetoacetyl-CoA. Propanoyl-CoA + Acetyl-CoA <=> CoA + 2-Methylacetoacetyl-CoA (R00927, EC 2.3.1.16). Catalysed by acetyl-CoA acyltransferase: MNQ95_15065.
  cis-beta-D-Glucosyl-2-hydroxycinnamate <=> cis-2-Hydroxycinnamate. cis-beta-D-Glucosyl-2-hydroxycinnamate + H2O <=> cis-2-Hydroxycinnamate + D-Glucose (R04998, EC 3.2.1.21). Catalysed by beta-glucosidase: MNQ95_04585, MNQ95_06210, MNQ95_09105.
  Malonyl-CoA <=> Dodecanoyl-[acyl-carrier protein]. Malonyl-CoA + Acetyl-CoA <=> Dodecanoyl-[acyl-carrier protein] (R11671). Catalysed by 3-oxoacyl-[acyl-carrier protein] reductase: fabG (MNQ95_00945), fabG (MNQ95_07860), MNQ95_09740; [acyl-carrier-protein] S-malonyltransferase: fabD.
  2,3-Bis-(O-geranylgeranyl)-sn-glycerol 1-phosphate <=> 2,3-Bis-(O-phytanyl)-sn-glycerol 1-phosphate. 2,3-Bis-(O-phytanyl)-sn-glycerol 1-phosphate + 8 NAD+ <=> 2,3-Bis-(O-geranylgeranyl)-sn-glycerol 1-phosphate + 8 NADH + 8 H+ (R10325, EC 1.3.1.101). Catalysed by digeranylgeranylglycerophospholipid reductase: MNQ95_14045.
  2,3-Bis-(O-geranylgeranyl)-sn-glycerol 1-phosphate <=> 2,3-Bis-(O-phytanyl)-sn-glycerol 1-phosphate. 2,3-Bis-(O-phytanyl)-sn-glycerol 1-phosphate + 8 NADP+ <=> 2,3-Bis-(O-geranylgeranyl)-sn-glycerol 1-phosphate + 8 NADPH + 8 H+ (R10326, EC 1.3.1.101). Catalysed by digeranylgeranylglycerophospholipid reductase: MNQ95_14045.
  2,3-Bis-(O-geranylgeranyl)-sn-glycerol 1-phosphate <=> 2,3-Bis-(O-phytanyl)-sn-glycerol 1-phosphate. 2,3-Bis-(O-phytanyl)-sn-glycerol 1-phosphate + Acceptor <=> 2,3-Bis-(O-geranylgeranyl)-sn-glycerol 1-phosphate + Reduced acceptor (R10331, EC 1.3.7.11). Catalysed by digeranylgeranylglycerophospholipid reductase: MNQ95_14045.
  Pyruvate <=> Phosphoenolpyruvate. ATP + Pyruvate + H2O <=> AMP + Phosphoenolpyruvate + Orthophosphate (R00199, EC 2.7.9.2). Catalysed by pyruvate, water dikinase: ppsA (MNQ95_14945).
  Pyruvate <=> Phosphoenolpyruvate. ATP + Pyruvate <=> ADP + Phosphoenolpyruvate (R00200, EC 2.7.1.40). Catalysed by pyruvate kinase: pyk (MNQ95_10445).
  Pyruvate <=> Acetyl-CoA. Pyruvate + CoA + NAD+ <=> Acetyl-CoA + CO2 + NADH + H+ (R00209, EC 1.2.1.104). Catalysed by pyruvate dehydrogenase E1 component: aceE (MNQ95_08305); dihydrolipoyl dehydrogenase: lpdA; pyruvate dehydrogenase E2 component (dihydrolipoyllysine-residue acetyltransferase): aceF (MNQ95_04850).
  Sinapyl alcohol <=> Syringyl lignin (R03919, EC 1.11.1.21). Catalysed by catalase-peroxidase: katG (MNQ95_11720).
  L-Tyrosine <=> 3-(4-Hydroxyphenyl)pyruvate. L-Tyrosine + 2-Oxoglutarate <=> 3-(4-Hydroxyphenyl)pyruvate + L-Glutamate (R00734, EC 2.6.1.57, 2.6.1.9). Catalysed by histidinol-phosphate aminotransferase: hisC, MNQ95_13290; aromatic-amino-acid transaminase: MNQ95_06395.
  Coniferyl alcohol <=> Guaiacyl lignin (R02596, EC 1.11.1.21). Catalysed by catalase-peroxidase: katG.
  4-Coumaryl alcohol <=> p-Hydroxyphenyl lignin (R04007, EC 1.11.1.21). Catalysed by catalase-peroxidase: katG.
  Dimethylallyl diphosphate <=> tRNA containing 6-isopentenyladenosine. Dimethylallyl diphosphate + tRNA adenine <=> Diphosphate + tRNA containing 6-isopentenyladenosine (R01122, EC 2.5.1.75). Catalysed by tRNA dimethylallyltransferase: miaA (MNQ95_10895).
  Dimethylallyl diphosphate <=> 1-Hydroxy-2-methyl-2-butenyl 4-diphosphate. Dimethylallyl diphosphate + 2 Oxidized ferredoxin + H2O <=> 1-Hydroxy-2-methyl-2-butenyl 4-diphosphate + 2 Reduced ferredoxin + 2 H+ (R08210, EC 1.17.7.4). Catalysed by 4-hydroxy-3-methylbut-2-en-1-yl diphosphate reductase: ispH.
  Menaquinone <=> Menaquinol. Menaquinone + H+ + NADH <=> Menaquinol + NAD+ (R02964, EC 1.6.5.2). Catalysed by NAD(P)H dehydrogenase (quinone): wrbA (MNQ95_02755).
  Phylloquinol <=> Phylloquinone. Phylloquinone + NADH + H+ <=> Phylloquinol + NAD+ (R03816, EC 1.6.5.2). Catalysed by NAD(P)H dehydrogenase (quinone): wrbA.
  L-Valine <=> 3-Methyl-2-oxobutanoic acid. L-Valine + Pyruvate <=> 3-Methyl-2-oxobutanoic acid + L-Alanine (R01215, EC 2.6.1.66). Catalysed by alanine-synthesizing transaminase: MNQ95_08180.
  L-Valine <=> 3-Methyl-2-oxobutanoic acid. L-Valine + H2O + NAD+ <=> 3-Methyl-2-oxobutanoic acid + Ammonia + NADH + H+ (R01434, EC 1.4.1.9). Catalysed by leucine dehydrogenase: MNQ95_13865.
  L-Isoleucine <=> (S)-3-Methyl-2-oxopentanoic acid. L-Isoleucine + NAD+ + H2O <=> (S)-3-Methyl-2-oxopentanoic acid + Ammonia + NADH + H+ (R02196, EC 1.4.1.9). Catalysed by leucine dehydrogenase: MNQ95_13865.
  2-Oxoglutarate <=> Succinyl-CoA. 2-Oxoglutarate + CoA + NAD+ <=> Succinyl-CoA + CO2 + NADH + H+ (R08549, EC 1.2.1.105). Catalysed by 2-oxoglutarate dehydrogenase E1 component: MNQ95_13045; dihydrolipoyl dehydrogenase: lpdA; 2-oxoglutarate dehydrogenase E2 component (dihydrolipoamide succinyltransferase): sucB (MNQ95_13040).
  L-Glutamate <=> 2-Oxoglutarate. 2 L-Glutamate + NADP+ <=> L-Glutamine + 2-Oxoglutarate + NADPH + H+ (R00114, EC 1.4.1.13). Catalysed by glutamate synthase (NADPH) large chain: gltB (MNQ95_06985); glutamate synthase (NADPH) small chain: MNQ95_06980.
  L-Glutamate <=> L-Glutamyl 5-phosphate. ATP + L-Glutamate <=> ADP + L-Glutamyl 5-phosphate (R00239, EC 2.7.2.11). Catalysed by glutamate 5-kinase: proB (MNQ95_00235).
  L-Glutamate <=> N-Acetyl-L-glutamate. Acetyl-CoA + L-Glutamate <=> CoA + N-Acetyl-L-glutamate (R00259, EC 2.3.1.1). Catalysed by bifunctional N-acetylglutamate synthase/kinase: MNQ95_00255.
  N-Acetyl-L-glutamate <=> N-Acetyl-L-glutamate 5-phosphate. ATP + N-Acetyl-L-glutamate <=> ADP + N-Acetyl-L-glutamate 5-phosphate (R02649, EC 2.7.2.8). Catalysed by bifunctional N-acetylglutamate synthase/kinase: MNQ95_00255.
  Uroporphyrinogen I <=> Coproporphyrinogen I. Uroporphyrinogen I <=> Coproporphyrinogen I + 4 CO2 (R04972, EC 4.1.1.37). Catalysed by uroporphyrinogen decarboxylase: hemE.
  Heme <=> Heme O. Heme + H2O + trans,trans-Farnesyl diphosphate <=> Heme O + Diphosphate (R07411, EC 2.5.1.141). Catalysed by heme o synthase: MNQ95_05440.
  Heme O <=> Heme A. Heme O + H2O + 2 Acceptor <=> Heme A + 2 Reduced acceptor (R07412, EC 1.17.99.9). Catalysed by heme a synthase: MNQ95_05445.
  3-Phospho-D-glycerate <=> 3-Phospho-D-glyceroyl phosphate. ATP + 3-Phospho-D-glycerate <=> ADP + 3-Phospho-D-glyceroyl phosphate (R01512, EC 2.7.2.3). Catalysed by phosphoglycerate kinase: MNQ95_02890.
  3-Phospho-D-glycerate <=> 3-Phosphonooxypyruvate. 3-Phospho-D-glycerate + NAD+ <=> 3-Phosphonooxypyruvate + NADH + H+ (R01513, EC 1.1.1.95). Catalysed by D-3-phosphoglycerate dehydrogenase / 2-oxoglutarate reductase: serA (MNQ95_12925).
  L-Serine <=> Pyruvate. L-Serine <=> Pyruvate + Ammonia (R00220, EC 4.3.1.17, 4.3.1.19). Catalysed by L-serine dehydratase: MNQ95_10675; threonine dehydratase: MNQ95_03895, MNQ95_07080.
  O-Phospho-L-serine <=> 3-Phosphonooxypyruvate. O-Phospho-L-serine + 2-Oxoglutarate <=> 3-Phosphonooxypyruvate + L-Glutamate (R04173, EC 2.6.1.52). Catalysed by phosphoserine aminotransferase: serC (MNQ95_13350).
  L-Serine <=> L-Cysteine. L-Serine + Hydrogen sulfide <=> L-Cysteine + H2O (R00891, EC 4.2.1.22). Catalysed by cystathionine beta-synthase: MNQ95_09650.
  L-Serine <=> L-Cystathionine. L-Serine + L-Homocysteine <=> L-Cystathionine + H2O (R01290, EC 4.2.1.22). Catalysed by cystathionine beta-synthase: MNQ95_09650.
  L-Cystathionine <=> L-Cysteine. L-Cystathionine + H2O <=> L-Cysteine + Ammonia + 2-Oxobutanoate (R01001, EC 4.4.1.1). Catalysed by cystathionine gamma-lyase: MNQ95_09655.
  L-Cystathionine <=> L-Homocysteine. L-Cystathionine + H2O <=> L-Homocysteine + Ammonia + Pyruvate (R01286, EC 4.4.1.13). Catalysed by cysteine-S-conjugate beta-lyase: MNQ95_10045.
  L-Homocysteine <=> L-Methionine. 5-Methyltetrahydrofolate + L-Homocysteine <=> Tetrahydrofolate + L-Methionine (R00946, EC 2.1.1.13). Catalysed by 5-methyltetrahydrofolate--homocysteine methyltransferase: metH (MNQ95_12960), MNQ95_12965.
  2-(2'-Methylthio)ethylmalic acid <=> 3-(2'-Methylthio)ethylmalic acid (R08620, EC 4.2.1.170). Catalysed by 3-isopropylmalate/(R)-2-methylmalate dehydratase large subunit: leuC.
  2-Oxo-5-methylthiopentanoic acid <=> Homomethionine. 2-Oxo-5-methylthiopentanoic acid + L-Amino acid <=> Homomethionine + 2-Oxo acid (R08622, EC 2.6.1.-). Catalysed by branched-chain amino acid aminotransferase: MNQ95_01805, MNQ95_03500.
  2-Phospho-D-glycerate <=> Phosphoenolpyruvate. 2-Phospho-D-glycerate <=> Phosphoenolpyruvate + H2O (R00658, EC 4.2.1.11). Catalysed by enolase 1/2/3: eno (MNQ95_11285).
  2-Phospho-D-glycerate <=> 3-Phospho-D-glycerate (R01518, EC 5.4.2.11). Catalysed by 2,3-bisphosphoglycerate-dependent phosphoglycerate mutase: gpmA (MNQ95_00475).
  Ammonia <=> L-Glutamine. L-Glutamine + H2O <=> L-Glutamate + Ammonia (R00256, EC 6.3.5.5). Catalysed by carbamoyl-phosphate synthase large subunit: carB; carbamoyl-phosphate synthase small subunit: carA.
  L-Proline <=> (S)-1-Pyrroline-5-carboxylate. L-Proline + NAD+ <=> (S)-1-Pyrroline-5-carboxylate + NADH + H+ (R01248, EC 1.5.1.2). Catalysed by pyrroline-5-carboxylate reductase: proC (MNQ95_01415).
  L-Proline <=> (S)-1-Pyrroline-5-carboxylate. L-Proline + NADP+ <=> (S)-1-Pyrroline-5-carboxylate + NADPH + H+ (R01251, EC 1.5.1.2). Catalysed by pyrroline-5-carboxylate reductase: proC.
  L-Proline <=> (S)-1-Pyrroline-5-carboxylate. L-Proline + Quinone <=> (S)-1-Pyrroline-5-carboxylate + Hydroquinone (R01253, EC 1.5.5.2). Catalysed by RHH-type transcriptional regulator, proline utilization regulon repressor / proline dehydrogenase / delta 1-pyrroline-5-carboxylate dehydrogenase: putA (MNQ95_05515).
  CDP-diacylglycerol <=> Phosphatidylserine. CDP-diacylglycerol + L-Serine <=> CMP + Phosphatidylserine (R01800, EC 2.7.8.8). Catalysed by CDP-diacylglycerol---serine O-phosphatidyltransferase: MNQ95_00065, pssA (MNQ95_09875).
  Phosphatidylserine <=> Phosphatidylethanolamine. Phosphatidylserine <=> Phosphatidylethanolamine + CO2 (R02055, EC 4.1.1.65). Catalysed by phosphatidylserine decarboxylase: asd (MNQ95_00710).
  Phosphatidate <=> CDP-diacylglycerol. CTP + Phosphatidate <=> Diphosphate + CDP-diacylglycerol (R01799, EC 2.7.7.41). Catalysed by phosphatidate cytidylyltransferase: MNQ95_11325.
  1,2-Diacyl-sn-glycerol <=> Phosphatidate. ATP + 1,2-Diacyl-sn-glycerol <=> ADP + Phosphatidate (R02240, EC 2.7.1.107). Catalysed by diacylglycerol kinase (ATP): MNQ95_03240.
  Phosphatidylcholine <=> (9Z,12Z,15Z)-Octadecatrienoic acid. Phosphatidylcholine + H2O <=> 1-Acyl-sn-glycero-3-phosphocholine + (9Z,12Z,15Z)-Octadecatrienoic acid (R07859, EC 3.1.1.4). Catalysed by phospholipase A1/A2: MNQ95_13200.
  Phosphatidylcholine <=> (9Z,12Z,15Z)-Octadecatrienoic acid. Phosphatidylcholine + H2O <=> 2-Acyl-sn-glycero-3-phosphocholine + (9Z,12Z,15Z)-Octadecatrienoic acid (R07860, EC 3.1.1.32). Catalysed by phospholipase A1/A2: MNQ95_13200.
  ADP <=> ATP. ATP + NDP <=> ADP + Nucleoside triphosphate (R00331, EC 2.7.4.6). Catalysed by nucleoside-diphosphate kinase: ndk (MNQ95_15050).
  L-Glutamate 5-semialdehyde <=> L-Glutamyl 5-phosphate. L-Glutamate 5-semialdehyde + Orthophosphate + NADP+ <=> L-Glutamyl 5-phosphate + NADPH + H+ (R03313, EC 1.2.1.41). Catalysed by glutamate-5-semialdehyde dehydrogenase: MNQ95_00230.
  N-Acetyl-L-glutamate 5-semialdehyde <=> N-Acetyl-L-glutamate 5-phosphate. N-Acetyl-L-glutamate 5-semialdehyde + Orthophosphate + NADP+ <=> N-Acetyl-L-glutamate 5-phosphate + NADPH + H+ (R03443, EC 1.2.1.38). Catalysed by N-acetyl-gamma-glutamyl-phosphate reductase: argC (MNQ95_00250).
  S-Adenosylmethioninamine + Putrescine <=> Spermidine. S-Adenosylmethioninamine + Putrescine <=> 5'-Methylthioadenosine + Spermidine (R01920, EC 2.5.1.16). Catalysed by spermidine synthase: speE (MNQ95_05645).
